carveme_model (segrelab/GEM-atcc27126): Transport
Organism: an organism or community that the file does not name
25 reactions.
The model file names no subsystems; reactions are grouped by the subsystem or pathway that their identifiers have in BiGG, VMH, KEGG or MetaCyc, so a group may be only a fragment of its pathway.

1. Acetate reversible transport via proton symport
   Acetate [cytosol] + H+ [extracellular space] => Acetate [extracellular space] + H+ [cytosol]

2. Adenosine transport in via proton symport
   Adenosine [extracellular space] + H+ [extracellular space] => Adenosine [cytosol] + H+ [cytosol]

3. ARApts
   Phosphoenolpyruvate [cytosol] + D-Xylose [extracellular space] => Pyruvate [cytosol] + D-Xylulose 5-phosphate [cytosol]

4. L asparagine reversible transport via proton symport
   L-Asparagine [extracellular space] + H+ [extracellular space] => L-Asparagine [cytosol] + H+ [cytosol]

5. Cobalt transport via ABC system
   ATP [cytosol] + Co2+ [extracellular space] + H2O [cytosol] => ADP [cytosol] + Co2+ [cytosol] + H+ [cytosol] + Phosphate [cytosol]

6. Copper transport via ABC system, EC 3.6.3.4
   ATP [cytosol] + Copper [extracellular space] + H2O [cytosol] => ADP [cytosol] + Copper [cytosol] + H+ [cytosol] + Phosphate [cytosol]

7. H2s transport (diffusion)
   Hydrogen sulfide [cytosol] <=> Hydrogen sulfide [extracellular space]
   Genes: none (spontaneous)

8. L histidine reversible transport via proton symport
   H+ [extracellular space] + L-Histidine [extracellular space] => H+ [cytosol] + L-Histidine [cytosol]

9. L isoleucine reversible transport via proton symport
   H+ [extracellular space] + L-Isoleucine [extracellular space] => H+ [cytosol] + L-Isoleucine [cytosol]

10. L leucine reversible transport via proton symport
   H+ [extracellular space] + L-Leucine [extracellular space] => H+ [cytosol] + L-Leucine [cytosol]

11. L-methionine transport via ABC system
   ATP [cytosol] + H2O [cytosol] + L-Methionine [extracellular space] => ADP [cytosol] + H+ [cytosol] + L-Methionine [cytosol] + Phosphate [cytosol]

12. Manganese transport in via proton symport
   H+ [extracellular space] + Manganese [extracellular space] => H+ [cytosol] + Manganese [cytosol]

13. Riboflavin transport in via proton symport
   H+ [extracellular space] + Riboflavin C17H20N4O6 [extracellular space] => H+ [cytosol] + Riboflavin C17H20N4O6 [cytosol]

14. SKMt2
   H+ [extracellular space] + Shikimate [extracellular space] => H+ [cytosol] + Shikimate [cytosol]

15. Sulfur diffusion
   Sulfur [extracellular space] <=> Sulfur [cytosol]
   Genes: none (spontaneous)

16. L tryptophan reversible transport via proton symport
   H+ [extracellular space] + L-Tryptophan [extracellular space] => H+ [cytosol] + L-Tryptophan [cytosol]

17. Phosphate transport via ABC system, EC 3.6.3.27
   ATP [cytosol] + H2O [cytosol] + Phosphate [extracellular space] => ADP [cytosol] + H+ [cytosol] + 2 Phosphate [cytosol]

18. Sulfate transport in via proton symport
   H+ [extracellular space] + Sulfate [extracellular space] => H+ [cytosol] + Sulfate [cytosol]

19. D-glucose transport via ABC system, EC 3.6.3.17
   ATP [cytosol] + D-Glucose [extracellular space] + H2O [cytosol] => ADP [cytosol] + D-Glucose [cytosol] + H+ [cytosol] + Phosphate [cytosol]

Boundary reactions, extracellular space, both ways: Coenzyme A; Chloride; Iron (Fe3+).

Boundary reactions, cytosol, both ways: Magnesium.

Boundary reactions, cytosol, leaves the system: Staphyloferrin A.

Boundary reactions, extracellular space, leaves the system: Folate.